Shigellosis - Salmonella bongori N268-08
KEGG pathway sbz05131
Organism: Salmonella bongori N268-08 (Prokaryotes > Bacteria > Enterobacteria > Salmonella)
Derived from the reference map by orthology, which does not show that the pathway is active here.
Class: Human Diseases > Infectious disease: bacterial

Interactions and regulation (reference wiring, genes placed by orthology)
  Key: -> activation, -| inhibition, => induced expression, =| repressed expression, --- binding, -+- dissociation, ..> indirect effect, -/- lost interaction, ... state change.
  A464_1030 [ipgD] -> 1-Phosphatidyl-1D-myo-inositol 5-phosphate

Genes
  A464_2107: flagellin [K02406]
  A464_2897: type III secretion protein F [K03221]
  A464_4503: Fimbrial adhesin [K07345]
  A464_1030: Inositol phosphate phosphatase sopB [K13085; EC 3.1.3.78]
  A464_2906: invasin A [K13284]
  A464_2909: cell invasion protein SipB [K13285]
  A464_2908: invasin C [K13286]
  A464_2907: Cell invasion protein SipD [K13287]
  A464_2896: type III secretion system protein [K22487]
